2014_09_19_dead (marichards/methanococcus): Lysine biosynthesis
Organism: an organism or community that the file does not name
8 reactions and 5 genes.
The model file names no subsystems; reactions are grouped by the subsystem or pathway that their identifiers have in BiGG, VMH, KEGG or MetaCyc, so a group may be only a fragment of its pathway.

1. 2,3,4,5-Tetrahydrodipicolinate:NADP+ oxidoreductase (rxn02929_c0), EC 1.3.1.26
   H + NADPH + Dihydrodipicolinate → NADP + tetrahydrodipicolinate  (cytosol)
   Genes: mmp0923

2. Acetyl-CoA:L-2,3,4,5-tetrahydrodipicolinate N2-acetyltransferase (rxn03030_c0), EC 2.3.1.89
   Acetyl-CoA + H2O + tetrahydrodipicolinate → CoA + L-2-Acetamido-6-oxopimelate  (cytosol)
   Genes: mmp0350

3. Acetyl-L,L-diaminopimelate aminotransferase (rxn03086_c0), EC 2.6.1.-
   L-Glutamate + L-2-Acetamido-6-oxopimelate → 2-Oxoglutarate + N-acetyl-LL-2_6-diaminopimelate  (cytosol)
   Genes: mmp1072

4. N6-Acetyl-LL-2,6-diaminoheptanedioate amidohydrolase (rxn01972_c0), EC 3.5.1.47
   H2O + N-acetyl-LL-2_6-diaminopimelate → Acetate + LL-2_6-Diaminopimelate  (cytosol)

5. LL-2,6-Diaminoheptanedioate 2-epimerase (rxn01974_c0), EC 5.1.1.7
   LL-2_6-Diaminopimelate ⇌ meso-2_6-Diaminopimelate  (cytosol)
   Genes: mmp0917

6. meso-2,6-Diaminoheptanedioate carboxy-lyase (rxn00313_c0), EC 4.1.1.20
   H + meso-2_6-Diaminopimelate → CO2 + L-Lysine  (cytosol)
   Genes: mmp1200

7. UDP-N-acetylmuramoyl-L-alanyl-D-glutamate:meso-2,6- (rxn02011_c0), EC 6.3.2.13
   ATP + meso-2_6-Diaminopimelate + UDP-N-acetylmuramoyl-L-alanyl-D-glutamate → H + Phosphate + ADP + UDP-N-acetylmuramoyl-L-alanyl-D-gamma-glutamyl-meso-2-6-diaminopimelate  (cytosol)

8. UDP-N-acetylmuramoyl-L-alanyl-D-glutamyl-meso-2,6- (rxn03164_c0), EC 6.3.2.10, 6.3.2.15
   ATP + UDP-N-acetylmuramoyl-L-alanyl-D-gamma-glutamyl-meso-2-6-diaminopimelate + Ala-Ala → H + Phosphate + ADP + UDP-N-acetylmuramoyl-L-alanyl-D-glutamyl-6-carboxy-L-lysyl-D-alanyl-_D-alanine  (cytosol)

Genes: mmp0917, mmp1200, mmp0350, mmp1072, mmp0923